Pathway: Bacterial secretion system - Streptococcus suis SC070731 (serotype 2)
KEGG pathway ssus03070
Organism: Streptococcus suis SC070731 (serotype 2) (Prokaryotes > Bacteria > Bacilli > Streptococcus)
The steps and any description are KEGG's general ones. This genome's genes are matched to them by orthology.
Class: Environmental Information Processing > Membrane transport

[Genes]
- NJAUSS_1829: preprotein translocase subunit SecE [K03073]
- NJAUSS_1295: preprotein translocase subunit SecG [K03075]
- NJAUSS_0100: preprotein translocase subunit SecY [K03076]
- NJAUSS_1810: hypothetical protein [K03210]
- NJAUSS_1124: hypothetical protein [K03210]
- NJAUSS_1585: preprotein translocase subunit YidC [K03217]
- NJAUSS_1859: Membrane protein insertase YidC [K03217]
- NJAUSS_1673: preprotein translocase subunit SecA [K03070; EC 7.4.2.8]
- NJAUSS_1100: Signal recognition particle GTPase [K03110]
- NJAUSS_0901: Signal recognition particle GTPase [K03106; EC 3.6.5.4]
- NJAUSS_0569: Type IV secretory pathway, VirD4 component [K03205; EC 7.4.2.8]
